Arachidonic acid metabolism in Truepera radiovictrix (strain DSM 17093 / CIP 108686 / LMG 22925 / RQ-24)
Subsystem of Path2Models BMID000000140672, a genome-scale metabolic model of Truepera radiovictrix (strain DSM 17093 / CIP 108686 / LMG 22925 / RQ-24). It holds 1 reaction and 2 genes.
The model assigns no subsystems; reactions are grouped by the KEGG pathway of their KEGG reaction, so a group may be only a fragment of its pathway. Arrows are two-way because the pipeline did not curate directions.

- H(+) + an L-amino acid + leukotriene C4 <=> 5-L-glutamyl amino acid + leukotriene D4 in the intracellular. (5-Glutamyl)-peptide:amino-acid 5-glutamyltransferase (EC 2.3.2.2), encoded by Trad_2420 or MetaCyc_GH4M_2461_MONOMER. KEGG R03867.